One subsystem of Model Exported from COBRA Toolbox (emilpaulitz/PCM), a genome-scale metabolic model of an organism or community that the file does not name: 3 reactions and 7 genes.

1. NADPH:NAD+ oxidoreductase
   NAD+ + NADPH <-> NADH + NADP+  (chloroplast)

2. NADP+ 2'-phosphohydrolase, EC 3.1.3.108
   H2O, water + NADP+ -> NAD+ + Orthophosphate  (chloroplast)
   Genes: lcl_NC_056000.1_prot_XP_042419998.1_2317 or lcl_NC_056001.1_prot_XP_042426627.1_2224
   Note: Evidence and GPR from Uniprot or BRENDA

3. ATP:NADH 2'-phosphotransferase, EC 2.7.1.86
   Adenosine 5-triphosphate + NADH -> NADPH + Adenosine 5-diphosphate + H+, proton  (chloroplast)
   Genes: Potri.001G256100 or Potri.009G051500 or Potri.T085300 or Potri.011G104400 or Potri.T085900
   Note: Evidence and GPR from Uniprot or BRENDA

Subsystem: MetaCyc:NAD(P)/NADPH interconversion